Transport, Endoplasmic Reticular in an organism or community that the file does not name
Subsystem of skm_prot (Jeanne-Got/conquests), a genome-scale metabolic model of an organism or community that the file does not name. It holds 48 reactions and 3 genes.
The model file names no subsystems; reactions are grouped by the subsystem or pathway that their identifiers have in BiGG, VMH, KEGG or MetaCyc, so a group may be only a fragment of its pathway.

- 5alpha-Dihydrotestosterone glucuronide [cytoplasm] ⇌ 5alpha-Dihydrotestosterone glucuronide [endoplasmic reticulum]. glucuronidated compound transport, no gene assigned.
- 17beta-hydroxy-5alpha-androstan-3-one [endoplasmic reticulum] ⇌ 17beta-hydroxy-5alpha-androstan-3-one [cytoplasm]. 5 alpha dihydrotesterone intracellular transport, no gene assigned.
- cholesta-5,7-dien-3beta-ol [endoplasmic reticulum] ⇌ cholesta-5,7-dien-3beta-ol [cytoplasm]. cholesterol precursor intracellular transport, no gene assigned.
- androsterone 3-glucosiduronic acid [cytoplasm] ⇌ androsterone 3-glucosiduronic acid [endoplasmic reticulum]. glucuronidated compound transport (ER), no gene assigned.
- androsterone [endoplasmic reticulum] ⇌ androsterone [cytoplasm]. androsterone intracellular transport, no gene assigned.
- arachidonate [cytoplasm] ⇌ arachidonate [endoplasmic reticulum]. intracellular transport, no gene assigned.
- protein-linked asparagine residue (N-glycosylation site) [endoplasmic reticulum] ⇌ protein-linked asparagine residue (N-glycosylation site) [lysosome]. Asn-X-Ser/Thr transport (from ER to lysosome), no gene assigned.
- ADP(3-) [endoplasmic reticulum] + ATP(4-) [cytoplasm] ⇌ ADP(3-) [cytoplasm] + ATP(4-) [endoplasmic reticulum]. ADP/ATP transporter, endoplasmic reticulum (EC 2.7.4.6), no gene assigned.
- AMP(2-) [endoplasmic reticulum] + ATP(4-) [cytoplasm] ⇌ AMP(2-) [cytoplasm] + ATP(4-) [endoplasmic reticulum]. AMP/ATP transporter, endoplasmic reticulum, no gene assigned.
- N-acylsphingosine [cytoplasm] ⇌ N-acylsphingosine [endoplasmic reticulum]. ceramide transport protein, encoded by HGNC:2205.
- D-glucosyl-N-acylsphingosine [cytoplasm] ⇌ D-glucosyl-N-acylsphingosine [endoplasmic reticulum]. ceramide transport protein, encoded by HGNC:2205.
- CO2 [cytoplasm] ⇌ CO2 [endoplasmic reticulum]. CO2 endoplasmic reticular transport via diffusion, no gene assigned.
- coenzyme A(4-) [cytoplasm] ⇌ coenzyme A(4-) [endoplasmic reticulum]. COA transporter, endoplasmic reticulum, no gene assigned.
- FADH2(2-) [cytoplasm] → FADH2(2-) [endoplasmic reticulum]. FADH2 transporter, endoplasmic reticulum, no gene assigned.
- FAD [endoplasmic reticulum] → FAD [cytoplasm]. FAD transporter, endoplasmic reticulum, no gene assigned.
- formate [cytoplasm] ⇌ formate [endoplasmic reticulum]. FOR transporter, endoplasmic reticulum, no gene assigned.
- D-glucuronate [cytoplasm] → D-glucuronate [endoplasmic reticulum]. glucuronate endoplasmic reticular transport, no gene assigned.
- L-glutamate(1-) [cytoplasm] ⇌ L-glutamate(1-) [endoplasmic reticulum]. intracellular transport, no gene assigned.
- glutathionate(1-) [cytoplasm] ⇌ glutathionate(1-) [endoplasmic reticulum]. glutathione transport via diffusion, no gene assigned.
- L-gulonate [endoplasmic reticulum] → L-gulonate [cytoplasm]. L-gulonate endoplasmic reticular export, no gene assigned.
- H2O [cytoplasm] ⇌ H2O [endoplasmic reticulum]. H2O endoplasmic reticulum transport, no gene assigned.
- H+ [cytoplasm] ⇌ H+ [endoplasmic reticulum]. H transporter, endoplasmic reticulum, no gene assigned.
- leukotriene A4(1-) [cytoplasm] ⇌ leukotriene A4(1-) [endoplasmic reticulum]. leukotriene intracellular transport, no gene assigned.
- leukotriene D4 [cytoplasm] ⇌ leukotriene D4 [endoplasmic reticulum]. leukotriene intracellular transport, no gene assigned.
- D-mannose [endoplasmic reticulum] → D-mannose [cytoplasm]. mannose efflux from endoplasmic reticulum, no gene assigned.
- NADPH(4-) [cytoplasm] → NADPH(4-) [endoplasmic reticulum]. NADPH transporter, endoplasmic reticulum, no gene assigned.
- NADP(3-) [endoplasmic reticulum] → NADP(3-) [cytoplasm]. NADP transporter, endoplasmic reticulum, no gene assigned.
- dioxygen [cytoplasm] ⇌ dioxygen [endoplasmic reticulum]. O2  transport, endoplasmic reticulum, no gene assigned.
- diphosphate(3-) [cytoplasm] ⇌ diphosphate(3-) [endoplasmic reticulum]. Diphosphate transporter, endoplasmic reticulum, no gene assigned.
- phosphate [endoplasmic reticulum] + diphosphate(3-) [cytoplasm] ⇌ phosphate [cytoplasm] + diphosphate(3-) [endoplasmic reticulum]. Utilized transport, no gene assigned.
- testosterone 17-glucosiduronic acid [cytoplasm] ⇌ testosterone 17-glucosiduronic acid [endoplasmic reticulum]. glucuronidated compound transport, no gene assigned.
- testosterone [endoplasmic reticulum] ⇌ testosterone [cytoplasm]. testosterone intracellular transport, no gene assigned.
- 7alpha,12alpha-dihydroxycholest-4-en-3-one [cytoplasm] ⇌ 7alpha,12alpha-dihydroxycholest-4-en-3-one [endoplasmic reticulum]. lipid, flip-flop intracellular transport, no gene assigned.
- N-[(R)-pantothenoyl]-L-cysteinate [cytoplasm] ⇌ N-[(R)-pantothenoyl]-L-cysteinate [mitochondrion]. Postulated transport reaction, no gene assigned.
- linoleoyl-CoA [cytoplasm] ⇌ linoleoyl-CoA [endoplasmic reticulum]. Transport reaction, no gene assigned.
- taurolithocholic acid sulfate(2-) [cytoplasm] + ATP(4-) [cytoplasm] + H2O [cytoplasm] → taurolithocholic acid sulfate(2-) [extracellular space] + ADP(3-) [cytoplasm] + H+ [cytoplasm] + phosphate [cytoplasm]. ATP-binding Cassette (ABC) TCDB:3.A.1.208.8, encoded by HGNC:51.
- UDP-alpha-D-glucuronate(3-) [cytoplasm] ⇌ UDP-alpha-D-glucuronate(3-) [endoplasmic reticulum]. Utilized transport, no gene assigned.
- gamma-linolenoyl-CoA(4-) [cytoplasm] ⇌ gamma-linolenoyl-CoA(4-) [endoplasmic reticulum]. Utilized transport, no gene assigned.
- cholesterol [endoplasmic reticulum] ⇌ cholesterol [cytoplasm]. transport of cholesterol into the cytosol, no gene assigned.
- 2-trans,6-trans-farnesyl diphosphate(3-) [cytoplasm] ⇌ 2-trans,6-trans-farnesyl diphosphate(3-) [endoplasmic reticulum]. transport of Farnesyl diphosphate into the endoplasmic reticulum, no gene assigned.
- UDP-D-glucose(2-) [cytoplasm] + UMP(2-) [endoplasmic reticulum] ⇌ UDP-D-glucose(2-) [endoplasmic reticulum] + UMP(2-) [cytoplasm]. UDP-Glc endoplasmic reticulum transport via CMP antiport, no gene assigned.
- UMP(2-) [cytoplasm] ⇌ UMP(2-) [endoplasmic reticulum]. UMP transport (ER), no gene assigned.
- (R)-carnitine [cytoplasm] ⇌ (R)-carnitine [endoplasmic reticulum]. Active transport, no gene assigned.
- O-acetyl-L-carnitine [endoplasmic reticulum] + (R)-carnitine [cytoplasm] ⇌ O-acetyl-L-carnitine [cytoplasm] + (R)-carnitine [endoplasmic reticulum]. Mitochondrial Carrier (MC) TCDB:2.A.29.8.3, encoded by HGNC:1421.
- (R)-carnitine [cytoplasm] + O-palmitoleoylcarnitine [endoplasmic reticulum] ⇌ (R)-carnitine [endoplasmic reticulum] + O-palmitoleoylcarnitine [cytoplasm]. Facilitated diffusion, no gene assigned.
- (R)-carnitine [cytoplasm] + O-linoelaidylcarnitine [endoplasmic reticulum] ⇌ (R)-carnitine [endoplasmic reticulum] + O-linoelaidylcarnitine [cytoplasm]. Facilitated diffusion, no gene assigned.
- (R)-carnitine [endoplasmic reticulum] + linoleate [cytoplasm] ⇌ (R)-carnitine [cytoplasm] + linoleate [endoplasmic reticulum]. Utilized transport, no gene assigned.
- (R)-carnitine [endoplasmic reticulum] + palmitoleate [cytoplasm] ⇌ (R)-carnitine [cytoplasm] + palmitoleate [endoplasmic reticulum]. Utilized transport, no gene assigned.